Path2Models BMID000000142754: Dioxin degradation
Organism: Mycobacterium sp. MOTT36Y
3 reactions and 3 genes.
The model assigns no subsystems; reactions are grouped by the KEGG pathway of their KEGG reaction, so a group may be only a fragment of its pathway. Arrows are two-way because the pipeline did not curate directions.

1. R02601, EC 4.2.1.-, 4.2.1.80
   H2O + 2-Hydroxy-2,4-pentadienoate <-> 4-hydroxy-2-oxopentanoate  (intracellular)
   Genes: W7S_02620

2. 4-hydroxy-2-oxopentanoate pyruvate-lyase (acetaldehyde-forming), EC 4.1.3.39
   pyruvate + acetaldehyde <-> 4-hydroxy-2-oxopentanoate  (intracellular)
   Genes: W7S_02630

3. acetaldehyde:NAD+ oxidoreductase (CoA-acetylating), EC 1.2.1.10
   H(+) + NADH(2-) + acetyl-CoA(4-) <-> CoA + acetaldehyde + NAD(+)  (intracellular)
   Genes: W7S_02625